1588754.0 (lanl/friendlyNets): Reactions with no subsystem
Organism: Veillonellaceae bacterium DNF00626
161 reactions and 141 genes.

- => DNA replication in the cytosol. DNA replication, encoded by (WP_068719988.1 and WP_068720266.1 and WP_068719983.1 and WP_068721439.1 and WP_068720906.1 and WP_068721169.1 and WP_068720012.1 and WP_068720140.1 and WP_068720315.1 and WP_068720908.1 and WP_068720265.1 and WP_068720827.1 and WP_068721569.1) or WP_068720116.1 or WP_068720874.1.
- 0.00719528 Siroheme + 0.00719528 Mn2+ + 0.0544956 L-Tryptophan + 0.00309563 glycerol teichoic acid (n=45), linked, unsubstituted + 0.0251172 Phosphatidylglycerol dioctadecanoyl + 0.00719528 Sulfate + 0.00309563 Stearoyllipoteichoic acid (n=24), linked, glucose substituted + 0.00719528 Heme + 0.0251172 Stearoylcardiolipin (B. subtilis) + 0.00309563 glycerol teichoic acid (n=45), linked, D-ala substituted + 0.00309563 tcam + 0.00719528 Ca2+ + 0.307716 L-Valine + 0.00309563 Stearoyllipoteichoic acid (n=24), linked, D-alanine substituted + 0.00719528 Cl- + 0.270429 L-Isoleucine + 0.00309563 glycerol teichoic acid (n=45), linked, glucose substituted + 0.00719528 Pyridoxal phosphate + 0.00719528 2-Demethylmenaquinone 8 + 0.0116907 dGTP + 0.00719528 S-Adenosyl-L-methionine + 0.409331 Glycine + 0.176189 L-Phenylalanine + RNA transcription + Protein biosynthesis + 0.161028 L-Proline + 0.00719528 Calomide + 0.00719528 Tetrahydrofolate + 0.00719528 FAD + 0.0151845 TTP + 0.0424026 GTP + 0.11104 L-Tyrosine + 0.186842 L-Threonine + 0.00309563 Stearoyllipoteichoic acid (n=24), linked, unsubstituted + 0.267561 L-Alanine + 0.0261242 CTP + 0.261005 L-Glutamine + 0.0251172 phosphatidylethanolamine dioctadecanoyl + 41.2914 ATP + 0.00719528 NADP + 0.056954 L-Cysteine + 0.00719528 Fe2+ + 0.00719528 BIOT + 0.193398 L-Arginine + 0.00719528 Putrescine + 0.34746 L-Leucine + 0.00719528 UDP-N-acetylglucosamine + 0.00719528 CoA + 0.00719528 ACP + 0.00719528 Spermidine + 0.00309563 Stearoyllipoteichoic acid (n=24), linked, N-acetyl-D-glucosamine + 0.148326 L-Aspartate + 0.00719528 TPP + 0.00719528 Mg + 0.00309563 Bactoprenyl diphosphate + 0.00719528 NAD + DNA replication + 0.261005 L-Glutamate + 0.00309563 Peptidoglycan polymer (n subunits) + 0.0151845 dATP + 0.00719528 FMN + 0.00719528 K+ + 0.216753 L-Serine + 0.00719528 GSH + 0.00719528 Zn2+ + 0.00719528 Menaquinone 8 + 0.148326 L-Asparagine + 41.257 H+ + 0.0819482 L-Histidine + 0.113498 L-Methionine + 0.0116907 dCTP + 0.00719528 Riboflavin + 0.0282247 UTP + 0.00719528 5-Methyltetrahydrofolate + 0.00719528 fe3 + 0.323695 L-Lysine + 0.00719528 10-Formyltetrahydrofolate + 0.00719528 Ubiquinone-8 + 0.00719528 Co2+ + 0.00719528 Cu2+ => 0.00719528 apo-ACP + Biomass + 0.00719528 Cobinamide + 41.2498 Phosphate + 0.00719528 Dimethylbenzimidazole + 41.257 ADP + 0.0123825 Peptidoglycan polymer (n-1 subunits) + 45.354 H2O + 0.184897 PPi in the cytosol. biomass, no gene assigned.
- Peptidoglycan polymer (n-1 subunits) + Undecaprenyl-diphospho-N-acetylmuramoyl--N-acetylglucosamine-L-ala-D-glu-meso-2-6-diaminopimeloyl-D-ala-D-ala <=> Peptidoglycan polymer (n subunits) + Bactoprenyl diphosphate in the cytosol. Peptidoglycan subunit synthesis, encoded by WP_068721167.1 or WP_068720375.1.
- (O16 antigen)x2 undecaprenyl diphosphate + O16 antigen undecaprenyl diphosphate <=> Bactoprenyl diphosphate + (O16 antigen)x3 undecaprenyl diphosphate in the cytosol. O16 antigen polymerase (periplasm), encoded by WP_068721686.1.
- 2 O16 antigen undecaprenyl diphosphate <=> Bactoprenyl diphosphate + (O16 antigen)x2 undecaprenyl diphosphate in the cytosol. O16 antigen polymerase (periplasm), encoded by WP_068721686.1.
- Prenol-45n teichoic acid-glucose substituted + Peptidoglycan polymer (n-1 subunits) => H+ + Undecaprenylphosphate + glycerol teichoic acid (n=45), linked, glucose substituted in the cytosol. Teichoic acid (glucose substituted) export (EC 3.6.3.40), no gene assigned.
- Prenol-45n teichoic acid + Peptidoglycan polymer (n-1 subunits) => H+ + Undecaprenylphosphate + glycerol teichoic acid (n=45), linked, unsubstituted in the cytosol. Teichoic acid (unsubstituted) export (EC 3.6.3.40), no gene assigned.
- Prenol-45n teichoic acid-alanine substituted + Peptidoglycan polymer (n-1 subunits) => H+ + Undecaprenylphosphate + glycerol teichoic acid (n=45), linked, D-ala substituted in the cytosol. Teichoic acid (D-alanine substituted) export (EC 3.6.3.40), no gene assigned.
- H2O + gly-asp-L <=> Glycine + L-Aspartate in the cytosol. aminopeptidase (EC 3.4.13.18), encoded by WP_068721285.1 or WP_068720161.1.
- Gly-Phe + H2O <=> L-Phenylalanine + Glycine in the cytosol. Gly-Phe aminopeptidase (EC 3.4.11.2), encoded by WP_068721285.1 or WP_068720161.1.
- H2O + L-alanylglycine <=> L-Alanine + Glycine in the cytosol. aminopeptidase (EC 3.4.13.18), encoded by WP_068721285.1 or WP_068720161.1.
- Gly-Tyr + H2O <=> L-Tyrosine + Glycine in the cytosol. Gly-Try aminopeptidase (EC 3.4.11.2), encoded by WP_068721285.1 or WP_068720161.1.
- Gly-Gln + H2O <=> Glycine + L-Glutamine in the cytosol. aminopeptidase (EC 3.4.13.18), encoded by WP_068721285.1 or WP_068720161.1.
- Gly-Cys + H2O <=> Glycine + L-Cysteine in the cytosol. Gly-Cys aminopeptidase (EC 3.4.11.2), encoded by WP_068721285.1 or WP_068720161.1.
- gly-glu-L + H2O <=> L-Glutamate + Glycine in the cytosol. methionyl aminopeptidase, encoded by WP_068721285.1 or WP_068720161.1.
- L-Glutamate + 10-Formyltetrahydrofolate + ATP => 10-Formyl-THF-L-glutamate + ADP + Phosphate + H+ in the cytosol. 10-Formyltetrahydrofolate:L-glutamate ligase (ADP-forming) (EC 6.3.2.12, 6.3.2.17), encoded by WP_068720398.1 and WP_068720398.1.
- H2O + ala-L-glu-L <=> L-Glutamate + L-Alanine in the cytosol. methionyl aminopeptidase, encoded by WP_068721285.1 or WP_068720161.1.
- H2O + ala-L-Thr-L <=> L-Threonine + L-Alanine in the cytosol. methionyl aminopeptidase, encoded by WP_068721285.1 or WP_068720161.1.
- Ala-Gln + H2O <=> L-Alanine + L-Glutamine in the cytosol. aminopeptidase (EC 3.4.13.18), encoded by WP_068721285.1 or WP_068720161.1.
- H2O + ala-L-asp-L <=> L-Alanine + L-Aspartate in the cytosol. aminopeptidase (EC 3.4.13.18), encoded by WP_068721285.1 or WP_068720161.1.
- Ala-His + H2O <=> L-Histidine + L-Alanine in the cytosol. aminopeptidase (EC 3.4.13.18), encoded by WP_068721285.1 or WP_068720161.1.
- met-L-ala-L + H2O + H+ <=> L-Alanine + L-Methionine in the cytosol. methionyl aminopeptidase, encoded by WP_068721285.1 or WP_068720161.1.
- ATP + L-Alanine + UDP-MurNAc => H2O + ADP + Phosphate + UDP-N-acetylmuramoyl-L-alanine in the cytosol. UDP-N-acetylmuramate-alanine ligase, no gene assigned.
- H2O + Gly-Met <=> Glycine + L-Methionine in the cytosol. aminopeptidase (EC 3.4.13.18), encoded by WP_068721285.1 or WP_068720161.1.
- Gly-Leu + H2O <=> Glycine + L-Leucine in the cytosol. Gly-Leu aminopeptidase (EC 3.4.11.2), encoded by WP_068721285.1 or WP_068720161.1.
- H2O + gly-asn-L <=> Glycine + L-Asparagine in the cytosol. methionyl aminopeptidase, encoded by WP_068721285.1 or WP_068720161.1.
- Myristoyl-ACP + 1-tetradecanoyl-sn-glycerol 3-phosphate + H+ => ACP + 1,2-ditetradecanoyl-sn-glycerol 3-phosphate in the cytosol. 1-tetradecanoyl-sn-glycerol 3-phosphate O-acyltransferase (n-C14:0) (EC 2.3.1.51), encoded by WP_068720895.1.
- hexadecenoate + ATP + ACP => Hexadecenoyl-ACP + PPi + AMP + 2 H+ in the cytosol. acyl-[acyl-carrier-protein] synthetase  (n-C16:1) (EC 6.2.1.20), encoded by WP_068719786.1.
- ddca + ATP + ACP => PPi + AMP + H+ + Dodecanoyl-ACP in the cytosol. laurate-[acyl-carrier-protein] ligase (EC 6.2.1.20), encoded by WP_068719786.1.
- Glycerol-3-phosphate + Dodecanoyl-ACP => 1-dodecanoyl-sn-glycerol 3-phosphate + ACP in the cytosol. glycerol-3-phosphate acyltransferase (C12:0) (EC 2.3.1.15), encoded by WP_068719786.1.
- tetradecenoate + ATP + ACP => PPi + AMP + 2 H+ + Tetradecenoyl-ACP in the cytosol. acyl-[acyl-carrier-protein] synthetase  (n-C14:1) (EC 6.2.1.20), encoded by WP_068719786.1.
- Tetradecenoyl-ACP + 2 H+ + Glycerol-3-phosphate => 1-tetradec-7-enoyl-sn-glycerol 3-phosphate + ACP in the cytosol. glycerol-3-phosphate acyltransferase (C14:1) (EC 2.3.1.15), encoded by WP_068719786.1.
- CTP + 1,2-ditetradecanoyl-sn-glycerol 3-phosphate => PPi + H+ + CDP-1,2-ditetradecanoylglycerol in the cytosol. CDP-diacylglycerol synthetase (n-C14:0) (EC 2.7.7.41), encoded by WP_068719910.1.
- CDP-1,2-ditetradecanoylglycerol + L-Serine => phosphatidylserine ditetradecanoyl + CMP + 2 H+ in the cytosol. Phosphatidylserine syntase (n-C14:0) (EC 2.7.8.8), encoded by WP_068720769.1.
- 2 H+ + phosphatidylserine ditetradecanoyl => phosphatidylethanolamine ditetradecanoyl + CO2 in the cytosol. Phosphatidylserine decarboxylase (n-C14:0) (EC 4.1.1.65), encoded by WP_068720771.1.
- 1,2-diisohexadecanoyl-sn-glycerol 3-phosphate + CTP => PPi + H+ + CDP-1,2-diisohexadecanoylglycerol in the cytosol. isohexadecanoyl-phosphatidate cytidylyltransferase (EC 2.7.7.41), encoded by WP_068719910.1.
- L-Serine + CDP-1,2-diisohexadecanoylglycerol => Diisohexadecanoylphosphatidylserine + CMP + 2 H+ in the cytosol. isohexadecanoyl-CDPdiacylglycerol-serine O-phosphatidyltransferase (EC 2.7.8.8), encoded by WP_068720769.1.
- 2 H+ + Diisohexadecanoylphosphatidylserine => Diisohexadecanoylphosphatidylethanolamine + CO2 in the cytosol. isohexadecanoyl-phosphatidylserine decarboxylase (EC 4.1.1.65), encoded by WP_068720771.1.
- 12-methyl-3-hydroxy-tetra-decanoyl-ACP <=> 12-methyl-trans-tetra-dec-2-enoyl-ACP + H2O in the cytosol. 12-methyl-3-hydroxy-tetra-decanoyl-ACP hydro-lyase (EC 4.2.1.0), encoded by WP_068719940.1.
- 1,2-ditetradec-7-enoyl-sn-glycerol 3-phosphate + CTP => CDP-1,2-ditetradec-7-enoylglycerol + PPi + H+ in the cytosol. CDP-diacylglycerol synthetase (n-C14:1) (EC 2.7.7.41), encoded by WP_068719910.1.
- L-Serine + CDP-1,2-ditetradec-7-enoylglycerol => CMP + 2 H+ + phosphatidylserine ditetradec-7-enoyl in the cytosol. Phosphatidylserine syntase (n-C14:1) (EC 2.7.8.8), encoded by WP_068720769.1.
- phosphatidylserine ditetradec-7-enoyl + 2 H+ => phosphatidylethanolamine ditetradec-7-enoyl + CO2 in the cytosol. Phosphatidylserine decarboxylase (n-C14:1) (EC 4.1.1.65), encoded by WP_068720771.1.
- 7-methyl-3-hydroxy-octanoyl-ACP <=> 7-methyl-trans-oct-2-enoyl-ACP + H2O in the cytosol. 7-methyl-3-hydroxy-octanoyl-ACP hydro-lyase (EC 4.2.1.0), encoded by WP_068719940.1.
- TTP + NAD => dTDP + NADP + H+ in the cytosol. NAD kinase (dTTP) (EC 2.7.1.23), encoded by WP_068720188.1.
- Palmitoyllipoteichoic acid (n=24), linked, unsubstituted + 24 UDP-N-acetylglucosamine <=> Palmitoyllipoteichoic acid (n=24), linked, N-acetyl-D-glucosamine + 24 UDP in the cytosol. palmitoyl-lipoteichoic acid synthesis (n=24), linked, N-acetylglucosamine substituted (EC 2.7.8.-), encoded by WP_082718025.1.
- gly-pro-L + H2O => Glycine + L-Proline in the cytosol. methionyl aminopeptidase, encoded by WP_068721285.1 or WP_068720161.1.
- 1,2-diisotetradecanoyl-sn-glycerol 3-phosphate + CTP => PPi + H+ + CDP-1,2-diisotetradecanoylglycerol in the cytosol. isotetradecanoyl-phosphatidate cytidylyltransferase (EC 2.7.7.41), encoded by WP_068719910.1.
- CDP-1,2-diisotetradecanoylglycerol + L-Serine => Diisotetradecanoylphosphatidylserine + CMP + 2 H+ in the cytosol. isotetradecanoyl-CDPdiacylglycerol-serine O-phosphatidyltransferase (EC 2.7.8.8), encoded by WP_068720769.1.
- 2 H+ + Diisotetradecanoylphosphatidylserine => Diisotetradecanoylphosphatidylethanolamine + CO2 in the cytosol. isotetradecanoyl-phosphatidylserine decarboxylase (EC 4.1.1.65), encoded by WP_068720771.1.
- L-Lactate + Ubiquinone-8 => Ubiquinol-8 + Pyruvate in the cytosol. lactate oxidation (EC 1.1.2.3), encoded by WP_068719815.1.
- UTP + Pyruvate => UDP + Phosphoenolpyruvate + H+ in the cytosol. UTP:pyruvate 2-O-phosphotransferase (EC 2.7.1.40), encoded by WP_068720373.1.
- Reducedferredoxin + CO2 + Acetyl-CoA + H+ <=> Oxidizedferredoxin + CoA + Pyruvate in the cytosol. pyruvate ferredoxin oxidoreductase (EC 1.2.7.1), encoded by WP_068721148.1.
- Pyruvate + CTP => Phosphoenolpyruvate + H+ + CDP in the cytosol. CTP:pyruvate 2-O-phosphotransferase (EC 2.7.1.40), encoded by WP_068720373.1.
- Pyruvate + 2-Hydroxyethyl-ThPP => ALCTT + TPP in the cytosol. 2-Acetolactate pyruvate-lyase (carboxylating) (EC 2.2.1.6), no gene assigned.
- H2O + ATP + CO2 + Pyruvate => ADP + Phosphate + Oxaloacetate + 2 H+ in the cytosol. pyruvate carboxylase, no gene assigned.
- Anteisopentadecanoyllipoteichoic acid (n=24), linked, unsubstituted + 24 UDP-N-acetylglucosamine <=> Anteisopentadecanoyllipoteichoic acid (n=24), linked, N-acetyl-D-glucosamine + 24 UDP in the cytosol. anteisopentadecanoyl-lipoteichoic acid synthesis (n=24), linked, N-acetylglucosamine substituted (EC 2.7.8.-), encoded by WP_082718025.1.
- H+ + dATP + GMP <=> GDP + dADP in the cytosol. guanylate kinase (GMP:dATP), encoded by WP_068720187.1.
- 6-methyl-3-hydroxy-octanoyl-ACP <=> 6-methyl-trans-oct-2-enoyl-ACP + H2O in the cytosol. 6-methyl-3-hydroxy-octanoyl-ACP hydro-lyase (EC 4.2.1.0), encoded by WP_068719940.1.
- => RNA transcription in the cytosol. RNA transcription, encoded by (WP_082718017.1 or WP_068721040.1) and WP_082717994.1 and WP_068719866.1 and (WP_156439902.1 or WP_068720949.1) and WP_068721297.1 and (WP_082718017.1 or WP_068721040.1) and WP_068720429.1.
- two linked disacharide pentapeptide and tetrapeptide murein units (uncrosslinked, middle of chain) + H2O <=> D-Alanine + two linked disacharide tetrapeptide murein units (uncrosslinked, middle of chain) in the cytosol. murein D,D-carboxypeptidase (murein5p4p) (periplasm) (EC 3.4.16.4), encoded by WP_068721701.1.
- two disacharide linked murein units, pentapeptide crosslinked tetrapeptide (A2pm->D-ala) (middle of chain) + H2O <=> D-Alanine + two disacharide linked murein units, tetrapeptide corsslinked tetrapeptide (A2pm->D-ala) (middle of chain) in the cytosol. murein D,D-carboxypeptidase (murein5px4p) (periplasm) (EC 3.4.16.4), encoded by WP_068721701.1.
- 45 ATP + 45 D-Alanine + Prenol-45n teichoic acid => Prenol-45n teichoic acid-alanine substituted + 45 PPi + 45 AMP + 90 H+ in the cytosol. D-alanine-poly(phosphoribitol) ligase (EC 6.1.1.13), no gene assigned.
- 24 ATP + 24 D-Alanine + Stearoyllipoteichoic acid (n=24), linked, unsubstituted => 24 PPi + 24 AMP + 48 H+ + Stearoyllipoteichoic acid (n=24), linked, D-alanine substituted in the cytosol. stearoyl-lipoteichoic acid synthesis (n=24), unlinked, D-alanine substituted, no gene assigned.
- two disacharide linked murein units, tetrapeptide corsslinked tetrapeptide (A2pm->D-ala) (middle of chain) + H2O <=> two linked disacharide tetrapeptide murein units (uncrosslinked, middle of chain) in the cytosol. murein D,D-endopeptidase (murein4px4p) (periplasm), encoded by WP_068721701.1.
- (R)-3-hydroxy-cis-vacc-11-enoyl-[acyl-carrier protein] <=> trans-3-cis-11-vacceoyl-[acyl-carrier protein] + H2O in the cytosol. 3-hydroxyacyl-[acyl-carrier-protein] dehydratase (n-C18:1) (EC 4.2.1.61), encoded by WP_068719940.1.
- 1,2-didodecanoyl-sn-glycerol 3-phosphate + CTP => CDP-1,2-didodecanoylglycerol + PPi + H+ in the cytosol. CDP-diacylglycerol synthetase (n-C12:0) (EC 2.7.7.41), encoded by WP_068719910.1.
- L-Serine + CDP-1,2-didodecanoylglycerol => CMP + 2 H+ + phosphatidylserine didodecanoyl in the cytosol. Phosphatidylserine syntase (n-C12:0) (EC 2.7.8.8), encoded by WP_068720769.1.
- phosphatidylserine didodecanoyl + 2 H+ => phosphatidylethanolamine didodecanoyl + CO2 in the cytosol. Phosphatidylserine decarboxylase (n-C12:0) (EC 4.1.1.65), encoded by WP_068720771.1.
- Aminoacetaldehyde + H2O + NAD => NADH + Glycine + 2 H+ in the cytosol. aldehyde dehydrogenase (aminoacetaldehyde, NAD), encoded by WP_068721043.1.
- Ala-Leu + H2O => L-Leucine + L-Alanine in the cytosol. aminopeptidase (EC 3.4.13.18), encoded by WP_068721285.1 or WP_068720161.1.
- => Protein biosynthesis in the cytosol. Protein biosynthesis, encoded by (WP_068721504.1 and WP_068721018.1 and WP_068720716.1 and WP_068720844.1 and WP_072270646.1 and WP_068720053.1 and WP_068721309.1 and WP_068721251.1 and WP_068719893.1 and WP_068721276.1 and WP_068721272.1 and WP_068719916.1 and WP_022381799.1 and WP_068721267.1 and WP_068720791.1 and WP_068720797.1 and WP_068721293.1 and WP_068720746.1 and WP_068721502.1 and WP_068721258.1 and WP_068721781.1 and WP_068720793.1 and WP_068721253.1 and WP_068721243.1 and WP_156439974.1 and WP_068720748.1 and WP_068721244.1 and WP_156439926.1 and WP_068720049.1 and WP_068720506.1 and WP_068721263.1 and WP_068721769.1 and WP_068720234.1 and WP_068721096.1 and WP_068719996.1 and WP_068721248.1 and WP_068721765.1 and WP_068721266.1 and WP_068719935.1 and WP_068721279.1 and WP_068720684.1 and WP_068721246.1 and WP_068720124.1 and WP_072270689.1 and WP_068719840.1 and WP_068721256.1 and WP_068720138.1 and WP_068720350.1 and WP_068721262.1 and WP_068720461.1 and WP_068721307.1 and WP_068721271.1 and WP_068720847.1 and WP_068721269.1 and WP_068719982.1 and WP_068721291.1 and WP_068719877.1 and WP_068720870.1 and WP_072270641.1 and WP_068721274.1 and WP_068721299.1 and WP_068720653.1 and WP_068721479.1 and WP_082718003.1 and WP_068720777.1 and WP_068719876.1 and WP_156439945.1 and WP_068721295.1 and WP_068721255.1 and WP_068720056.1 and WP_068721260.1 and WP_068719895.1 and WP_068721265.1) or WP_068721311.1 or WP_068721694.1 or WP_068721305.1.
- ATP + Phosphate <=> ADP + PPi in the cytosol. polyphosphate kinase (EC 2.7.4.1), encoded by WP_068720340.1.
- Glyoxalate + H2O + NAD <=> Oxalate + NADH + 2 H+ in the cytosol. aldehyde dehydrogenase (glyoxylate, NAD), encoded by WP_068721043.1.
- 1,2-dihexadec-9-enoyl-sn-glycerol 3-phosphate + CTP => PPi + H+ + CDP-1,2-dihexadec-9-enoylglycerol in the cytosol. CDP-diacylglycerol synthetase (n-C16:1) (EC 2.7.7.41), encoded by WP_068719910.1.
- CDP-1,2-dihexadec-9-enoylglycerol + L-Serine => phosphatidylserine dihexadec-9-enoyl + CMP + 2 H+ in the cytosol. Phosphatidylserine syntase (n-C16:1) (EC 2.7.8.8), encoded by WP_068720769.1.
- 2 H+ + phosphatidylserine dihexadec-9-enoyl => phosphatidylethanolamine dihexadec-9enoyl + CO2 in the cytosol. Phosphatidylserine decarboxylase (n-C16:1) (EC 4.1.1.65), encoded by WP_068720771.1.
- 1,2-dianteisopentadecanoyl-sn-glycerol 3-phosphate + CTP => PPi + H+ + CDP-1,2-dianteisopentadecanoylglycerol in the cytosol. anteisopentadecanoyl-phosphatidate cytidylyltransferase (EC 2.7.7.41), encoded by WP_068719910.1.
- CDP-1,2-dianteisopentadecanoylglycerol + L-Serine => Dianteisopentadecanoylphosphatidylserine + CMP + 2 H+ in the cytosol. anteisopentadecanoyl-CDPdiacylglycerol-serine O-phosphatidyltransferase (EC 2.7.8.8), encoded by WP_068720769.1.
- 2 H+ + Dianteisopentadecanoylphosphatidylserine => Dianteisopentadecanoylphosphatidylethanolamine + CO2 in the cytosol. anteisopentadecanoyl-phosphatidylserine decarboxylase (EC 4.1.1.65), encoded by WP_068720771.1.
- N-Acetyl-D-glucosamine(anhydrous)N-Acetylmuramyl-tripeptide + H2O <=> L-alanine-D-glutamate-meso-2,6-diaminoheptanedioate + N-Acetyl-D-glucosamine(anhydrous)N-Acetylmuramic acid in the cytosol. N-Acetyl-D-glucosamine(anhydrous)N-Acetylmuramyl-tripeptide amidase, encoded by WP_068721225.1.
- 1,6-anhydrous-N-Acetylmuramyl-tripeptide + H2O <=> 1,6-anhydrous-N-Acetylmuramate + L-alanine-D-glutamate-meso-2,6-diaminoheptanedioate in the cytosol. anhydrous-N-Acetylmuramyl-tripeptide amidase, encoded by WP_068721225.1.
- 1,6-anhydrous-N-Acetylmuramyl-tetrapeptide + H2O <=> L-alanine-D-glutamate-meso-2,6-diaminoheptanedioate-D-alanine + 1,6-anhydrous-N-Acetylmuramate in the cytosol. anhydrous-N-Acetylmuramyl-tetrapeptide amidase, encoded by WP_068721225.1.
- N-Acetyl-D-glucosamine(anhydrous)N-Acetylmuramyl-tetrapeptide + H2O <=> L-alanine-D-glutamate-meso-2,6-diaminoheptanedioate-D-alanine + N-Acetyl-D-glucosamine(anhydrous)N-Acetylmuramic acid in the cytosol. N-Acetyl-D-glucosamine(anhydrous)N-Acetylmuramyl-tetrapeptide amidase, encoded by WP_068721225.1.
- 2 Citrate [extracellular space] + fe3 [extracellular space] + H2O [cytosol] + ATP [cytosol] => 2 Citrate [cytosol] + fe3 [cytosol] + ADP [cytosol] + Phosphate [cytosol] + H+ [cytosol]. iron (III) dicitrate transport via ABC system, encoded by WP_068720331.1 or WP_068720332.1.
- H2O2 + NADH + H+ => 2 H2O + NAD in the cytosol. NADH:hydrogen-peroxide oxidoreductase (EC 1.11.1.1), encoded by WP_068720861.1 or WP_068720863.1.
- D-Fructose + ATP => ADP + H+ + D-fructose-6-phosphate in the cytosol. ATP:D-fructose 6-phosphotransferase (EC 2.7.1.1, 2.7.1.4), encoded by WP_068719948.1.
- Octadecenoyl-ACP + 1-octadec-11-enoyl-sn-glycerol 3-phosphate + H+ => 1,2-dioctadec-11-enoyl-sn-glycerol 3-phosphate + ACP in the cytosol. 1-octadec-7-enoyl-sn-glycerol 3-phosphate O-acyltransferase (n-C18:1) (EC 2.3.1.51), encoded by WP_068720895.1.
- CTP + 1,2-dioctadec-11-enoyl-sn-glycerol 3-phosphate => CDP-1,2-dioctadec-11-enoylglycerol + PPi + H+ in the cytosol. CDP-diacylglycerol synthetase (n-C18:1) (EC 2.7.7.41), encoded by WP_068719910.1.
- L-Serine + CDP-1,2-dioctadec-11-enoylglycerol => phosphatidylserine dioctadec-11-enoyl + CMP + 2 H+ in the cytosol. Phosphatidylserine syntase (n-C18:1) (EC 2.7.8.8), encoded by WP_068720769.1.
- 2 H+ + phosphatidylserine dioctadec-11-enoyl => phosphatidylethanolamine dioctadec-11-enoyl + CO2 in the cytosol. Phosphatidylserine decarboxylase (n-C18:1) (EC 4.1.1.65), encoded by WP_068720771.1.
- 13-methyl-3-hydroxy-tetra-decanoyl-ACP <=> 13-methyl-trans-tetra-dec-2-enoyl-ACP + H2O in the cytosol. 13-methyl-3-hydroxy-tetra-decanoyl-ACP hydro-lyase (EC 4.2.1.0), encoded by WP_068719940.1.
- 1,2-dianteisoheptadecanoyl-sn-glycerol 3-phosphate + CTP => PPi + H+ + CDP-1,2-dianteisoheptadecanoylglycerol in the cytosol. anteisoheptadecanoyl-phosphatidate cytidylyltransferase (EC 2.7.7.41), encoded by WP_068719910.1.
- CDP-1,2-dianteisoheptadecanoylglycerol + L-Serine => Dianteisoheptadecanoylphosphatidylserine + CMP + 2 H+ in the cytosol. anteisoheptadecanoyl-CDPdiacylglycerol-serine O-phosphatidyltransferase (EC 2.7.8.8), encoded by WP_068720769.1.
- 2 H+ + Dianteisoheptadecanoylphosphatidylserine => Dianteisoheptadecanoylphosphatidylethanolamine + CO2 in the cytosol. anteisoheptadecanoyl-phosphatidylserine decarboxylase (EC 4.1.1.65), encoded by WP_068720771.1.
- R-3-Hydroxyoctadecanoyl-acyl-carrierprotein- <=> trans-octadec-2-enoyl-[acyl-carrier protein] + H2O in the cytosol. 3-hydroxyacyl-[acyl-carrier-protein] dehydratase (n-C18:0) (EC 4.2.1.61), encoded by WP_068719940.1.
- hexadecanoyl-acp + Malonyl-acyl-carrierprotein- => CO2 + ACP + 3-Oxooctodecanoyl-ACP in the cytosol. 3-Oxooctodecanoyl-ACP:malonyl-[acyl-carrier-protein] C-acyltransferase (decarboxylating) (EC 2.3.1.0), encoded by WP_068719784.1.
- 3-Oxooctodecanoyl-ACP + NADPH + H+ <=> 3-Hydroxyoctodecanoyl-ACP + NADP in the cytosol. 3-Hydroxyoctodecanoyl-ACP:NADP+ oxidoreductase (EC 1.1.1.0), encoded by WP_068719788.1.
- 3-Hydroxyoctodecanoyl-ACP <=> trans-Octodec-2-enoyl-ACP + H2O in the cytosol. trans-Octodec-2-enoyl-ACP hydro-lyase (EC 4.2.1.0), encoded by WP_068719940.1.
- Isopentadecanoyllipoteichoic acid (n=24), linked, unsubstituted + 24 UDP-N-acetylglucosamine <=> Isopentadecanoyllipoteichoic acid (n=24), linked, N-acetyl-D-glucosamine + 24 UDP in the cytosol. isopentadecanoyl-lipoteichoic acid synthesis (n=24), linked, N-acetylglucosamine substituted (EC 2.7.8.-), encoded by WP_082718025.1.
- Menaquinone 8 + L-Lactate => Menaquinol 8 + Pyruvate in the cytosol. L-Lactate dehydrogenase (menaquinone) (EC 1.1.2.3), encoded by WP_068719815.1.
- 9-methyl-3-hydroxy-decanoyl-ACP <=> 9-methyl-trans-dec-2-enoyl-ACP + H2O in the cytosol. 9-methyl-3-hydroxy-decanoyl-ACP hydro-lyase (EC 4.2.1.0), encoded by WP_068719940.1.
- H+ + Malonate => CO2 + Acetate in the cytosol. malonate carboxy-lyase (biotin-independent/biotin-dependent) (EC 4.1.1.88, 4.1.1.89), encoded by WP_068719954.1 or WP_068719732.1.
- 1,2-dihexadecanoyl-sn-glycerol 3-phosphate + CTP => CDP-1,2-dihexadecanoylglycerol + PPi + H+ in the cytosol. CDP-diacylglycerol synthetase (n-C16:0) (EC 2.7.7.41), encoded by WP_068719910.1.
- L-Serine + CDP-1,2-dihexadecanoylglycerol => CMP + 2 H+ + phosphatidylserine dihexadecanoyl in the cytosol. Phosphatidylserine syntase (n-C16:0) (EC 2.7.8.8), encoded by WP_068720769.1.
- phosphatidylserine dihexadecanoyl + 2 H+ => phosphatidylethanolamine dihexadecanoyl + CO2 in the cytosol. Phosphatidylserine decarboxylase (n-C16:0) (EC 4.1.1.65), encoded by WP_068720771.1.
- 1,2-diisopentadecanoyl-sn-glycerol 3-phosphate + CTP => PPi + H+ + CDP-1,2-diisopentadecanoylglycerol in the cytosol. isopentadecanoyl-phosphatidate cytidylyltransferase (EC 2.7.7.41), encoded by WP_068719910.1.
- CDP-1,2-diisopentadecanoylglycerol + L-Serine => CMP + 2 H+ + Diisopentadecanoylphosphatidylserine in the cytosol. isopentadecanoyl-CDPdiacylglycerol-serine O-phosphatidyltransferase (EC 2.7.8.8), encoded by WP_068720769.1.
- Diisopentadecanoylphosphatidylserine + 2 H+ => Diisopentadecanoylphosphatidylethanolamine + CO2 in the cytosol. isopentadecanoyl-phosphatidylserine decarboxylase (EC 4.1.1.65), encoded by WP_068720771.1.
- Isohexadecanoyllipoteichoic acid (n=24), linked, unsubstituted + 24 UDP-N-acetylglucosamine <=> Isohexadecanoyllipoteichoic acid (n=24), linked, N-acetyl-D-glucosamine + 24 UDP in the cytosol. isohexadecanoyl-lipoteichoic acid synthesis (n=24), linked, N-acetylglucosamine substituted (EC 2.7.8.-), encoded by WP_082718025.1.
- three disacharide linked murein units (tetrapeptide crosslinked tetrapeptide (A2pm->D-ala) & tetrapeptide corsslinked tetrapeptide (A2pm->D-ala)) (middle of chain) + H2O <=> three disacharide linked murein units (tetrapeptide crosslinked tetrapeptide (A2pm->D-ala), one uncrosslinked tetrapaptide) (middle of chain) in the cytosol. murein D,D-endopeptidase (murein4px4px4p) (periplasm), encoded by WP_068721701.1.
- Palmitoyl-ACP + 2 H+ + Glycerol-3-phosphate => 1-hexadecanoyl-sn-glycerol 3-phosphate + ACP in the cytosol. glycerol-3-phosphate acyltransferase (C16:0) (EC 2.3.1.15), encoded by WP_068719786.1.
- (R)-3-hydroxy-cis-myristol-7-eoyl-[acyl-carrier protein] <=> trans-3-cis-7-myristoleoyl-[acyl-carrier protein] + H2O in the cytosol. 3-hydroxyacyl-[acyl-carrier-protein] dehydratase (n-C14:1) (EC 4.2.1.61), encoded by WP_068719940.1.
- Acetamide + H2O => NH3 + Acetate in the cytosol. Acetamide amidohydrolase (EC 3.5.1.4), encoded by WP_068721161.1.
- Myristoyllipoteichoic acid (n=24), linked, unsubstituted + 24 UDP-N-acetylglucosamine <=> Myristoyllipoteichoic acid (n=24), linked, N-acetyl-D-glucosamine + 24 UDP in the cytosol. myristoyl-lipoteichoic acid synthesis (n=24), linked, N-acetylglucosamine substituted (EC 2.7.8.-), encoded by WP_082718025.1.
- Cystathionine + H2O => NH3 + Pyruvate + Homocysteine in the cytosol. Cystathionine L-homocysteine-lyase (deaminating) (EC 4.4.1.8), encoded by WP_068721074.1.
- S-Adenosyl-L-methionine + 2 H+ + Cobalt-precorrin 2 <=> S-Adenosyl-homocysteine + Cobalt-precorrin 3 in the cytosol. Cobalt-precorrin-2 C(20)-methyltransferase (EC 2.1.1.151), encoded by WP_068720105.1.
- 1,2-diisoheptadecanoyl-sn-glycerol 3-phosphate + CTP => PPi + H+ + CDP-1,2-diisoheptadecanoylglycerol in the cytosol. isoheptadecanoyl-phosphatidate cytidylyltransferase (EC 2.7.7.41), encoded by WP_068719910.1.
- CDP-1,2-diisoheptadecanoylglycerol + L-Serine => Diisoheptadecanoylphosphatidylserine + CMP + 2 H+ in the cytosol. isoheptadecanoyl-CDPdiacylglycerol-serine O-phosphatidyltransferase (EC 2.7.8.8), encoded by WP_068720769.1.
- 2 H+ + Diisoheptadecanoylphosphatidylserine => Diisoheptadecanoylphosphatidylethanolamine + CO2 in the cytosol. isoheptadecanoyl-phosphatidylserine decarboxylase (EC 4.1.1.65), encoded by WP_068720771.1.
- Isotetradecanoyllipoteichoic acid (n=24), linked, unsubstituted + 24 UDP-N-acetylglucosamine <=> Isotetradecanoyllipoteichoic acid (n=24), linked, N-acetyl-D-glucosamine + 24 UDP in the cytosol. isotetradecanoyl-lipoteichoic acid synthesis (n=24), linked, N-acetylglucosamine substituted (EC 2.7.8.-), encoded by WP_082718025.1.
- ATP + PPi + H+ <=> ADP + Triphosphate in the cytosol. polyphosphate kinase (EC 2.7.4.1), encoded by WP_068720340.1.
- AMP + Triphosphate <=> ADP + PPi in the cytosol. adenylate kinase (Inorganic triphosphate), encoded by WP_068721283.1.
- Reduced-Flavoproteins + 2 Cbi(II) + 2 ATP <=> Oxidized-Flavoproteins + 3 H+ + 2 Triphosphate + 2 Adenosyl cobinamide in the cytosol. rxn42230_c0 (EC 2.5.1.17), encoded by WP_068721389.1 or WP_068719780.1 or WP_068720103.1.
- 5-Hydroxyisourate + H2O => CO2 + H+ + (R)-Allantoin in the cytosol. rxn04132, no gene assigned.
- H2O + 5-Hydroxyisourate => Allantoin + CO2 + H+ in the cytosol. rxn04133, no gene assigned.
- NH3 + Glyoxalate => Iminoglycine + H2O in the cytosol. RXN-13329, no gene assigned.
- Enterobactin + fe3 => Fe-enterochlin in the extracellular space. enterobactin Fe(III) binding (spontaneous), no gene assigned.
- all-trans-Heptaprenyl diphosphate + Isopentenyldiphosphate => Farnesylfarnesylgeraniol + PPi + H+ in the cytosol. rxn12008 (EC 2.5.1.-), no gene assigned.
- Succinylbenzoyl-CoA => CoA + 1-4-Dihydroxy-2-naphthoate in the cytosol. O-Succinylbenzoyl-CoA 1,4-dihydroxy-2-naphthoate-lyase (EC 4.1.3.36), no gene assigned.
- 30 UDP-N-acetyl-D-galactosamine + H2O + 30 UDP-glucose => 30 UDP + 30 H+ + 30 UMP + tcam in the cytosol. TECA4S, no gene assigned.
- ATP + H2CO3 + AIR => ADP + Phosphate + H+ + 5'-Phosphoribosyl-4-carboxy-5-aminoimidazole in the cytosol. NCAIR synthetase and NCAIR mutase, no gene assigned.
- Nitrite + 2 H+ + 3 Ubiquinol-8 => 2 H2O + NH3 + 3 Ubiquinone-8 in the cytosol. nitrite Reductase (Ubiquinole-8, periplasm), no gene assigned.
- 1,2-Diacyl-sn-glycerol dioctadecanoyl + UDP-glucose => Monoglucosyl-1,2 distearoylglycerol + UDP in the cytosol. stearoyl-UDP-glucosyltransferase (monoglucosyl), no gene assigned.
- UDP-glucose + Monoglucosyl-1,2 distearoylglycerol => UDP + Diglucosyl-1,2 distearoylglycerol in the cytosol. stearoyl-UDP-glucosyltransferase (diglucosyl), no gene assigned.
- 24 CDPglycerol + Diglucosyl-1,2 distearoylglycerol => 24 CMP + 24 H+ + Stearoyllipoteichoic acid (n=24), linked, unsubstituted in the cytosol. stearoyl-lipoteichoic acid synthesis (n=24), linked, unsubstituted (EC 2.7.8.12), no gene assigned.
- Stearoyllipoteichoic acid (n=24), linked, unsubstituted + 24 UDP-N-acetylglucosamine <=> Stearoyllipoteichoic acid (n=24), linked, N-acetyl-D-glucosamine + 24 UDP in the cytosol. stearoyl-lipoteichoic acid synthesis (n=24), linked, N-acetylglucosamine substituted (EC 2.7.8.-), encoded by WP_082718025.1.
- 24 UDP-glucose + Stearoyllipoteichoic acid (n=24), linked, unsubstituted => 24 UDP + Stearoyllipoteichoic acid (n=24), linked, glucose substituted in the cytosol. stearoyl-lipoteichoic acid synthesis (n=24), linked, glucose substituted (EC 2.4.1.52), no gene assigned.
- Fumarate + 2-Demethylmenaquinol 8 => Succinate + 2-Demethylmenaquinone 8 in the cytosol. fumarate reductase (EC 1.3.99.1), no gene assigned.
- ATP + 1,2-Diacyl-sn-glycerol dioctadecanoyl => ADP + 1,2-dioctadecanoyl-sn-glycerol 3-phosphate in the cytosol. diacylglycerol kinase (n-C18:0) (EC 2.7.1.107), no gene assigned.
- 1,2-dioctadecanoyl-sn-glycerol 3-phosphate + CTP => CDP-1,2-dioctadecanoylglycerol + PPi + H+ in the cytosol. CDP-diacylglycerol synthetase (n-C18:0) (EC 2.7.7.41), encoded by WP_068719910.1.
- L-Serine + CDP-1,2-dioctadecanoylglycerol => CMP + 2 H+ + phosphatidylserine dioctadecanoyl in the cytosol. Phosphatidylserine syntase (n-C18:0) (EC 2.7.8.8), encoded by WP_068720769.1.
- phosphatidylserine dioctadecanoyl + 2 H+ => phosphatidylethanolamine dioctadecanoyl + CO2 in the cytosol. Phosphatidylserine decarboxylase (n-C18:0) (EC 4.1.1.65), encoded by WP_068720771.1.
- Glycerol-3-phosphate + CDP-1,2-dioctadecanoylglycerol => CMP + Phosphatidylglycerophosphate dioctadecanoyl in the cytosol. Phosphatidylglycerol synthase (n-C18:0) (EC 2.7.8.5), no gene assigned.
- Phosphatidylglycerophosphate dioctadecanoyl + H2O => Phosphate + H+ + Phosphatidylglycerol dioctadecanoyl in the cytosol. phosphatidylglycerol phosphate phosphatase (n-C18:0) (EC 3.1.3.27), no gene assigned.
- 2 Phosphatidylglycerol dioctadecanoyl => Glycerol + Stearoylcardiolipin (B. subtilis) in the cytosol. stearoyl-cardiolipin synthase, no gene assigned.
- H2O + Adenosine 3-5-bisphosphate => Phosphate + AMP in the cytosol. Adenosine 3',5'-bisphosphate 3'-phosphohydrolase (EC 3.1.3.7), no gene assigned.
- D-glucose-6-phosphate => D-fructose-6-phosphate in the cytosol. D-glucose-6-phosphate aldose-ketose-isomerase (EC 5.3.1.9), no gene assigned.
- Phosphate + Glycogen => Glucose-1-phosphate + glycogen(n-1) in the cytosol. 1,4-alpha-glucan-branching enzyme, no gene assigned.
- 45 CDPglycerol + N-Acetyl-beta-D-mannosaminyl-1,4-N-acetyl-D- glucosaminyldiphosphoundecaprenol => 45 CMP + 45 H+ + Prenol-45n teichoic acid in the cytosol. CDP-glycerol:poly(glycerophosphate) glycerophosphotransferase (EC 2.7.8.12), no gene assigned.
- Prenol-45n teichoic acid + 45 UDP-glucose => 45 UDP + Prenol-45n teichoic acid-glucose substituted in the cytosol. Poly(glycerol-phosphate) alpha-glucosyltransferase (EC 2.4.1.52), no gene assigned.
- NADPH + 3 O2 + 2 L-Arginine => 2 H2O + NADP + H+ + 2 Citrulline + 2 NO in the cytosol. L-Arginine,NADPH:oxygen oxidoreductase (nitric-oxide-forming) (EC 1.14.13.39), no gene assigned.
- 2 NO + NADH + 2 O2 => 2 Nitrate + NAD + H+ in the cytosol. nitric oxide, NAD(P)H2:oxygen oxidoreductase (EC 1.14.12.17), no gene assigned.
- 5-Amino-6--5-phosphoribitylaminouracil + 4--1-D-Ribitylamino-5-aminouracil => Phosphate + 2 6-7-Dimethyl-8--1-D-ribityllumazine in the cytosol. riboflavin synthase alpha chain, no gene assigned.
- NADPH + H+ + 3-oxotetradecanoyl-acp => 3-hydroxytetradecanoyl-acp + NADP in the cytosol. 3-oxoacyl-[acyl-carrier-protein] reductase, no gene assigned.
- 3-hydroxytetradecanoyl-acp => H2O + (2E)-Tetradecenoyl-[acp] in the cytosol. 3-hydroxyacyl-[acyl-carrier-protein] dehydrase, no gene assigned.
- H2O + (2R)-2-azaniumyl-4-{[(2R)-2-azaniumyl-2-carboxylatoethyl]sulfanyl}butanoate => L-Cysteine + L-Homoserine in the cytosol. CYSTATHIONASE-RXN, no gene assigned.
- NADP + Chlorophyll b => NADPH + O2 + 7(1)-Hydroxychlorophyll a in the cytosol. RXN-7678, no gene assigned.
- H2CO3 + Holo-[carboxylase] + ATP => Carboxybiotin-carboxyl-carrier protein + ADP + Phosphate + H+ in the cytosol. biotin-carboxyl-carrier-protein:carbon-dioxide ligase (ADP-forming) (EC 6.3.4.14), encoded by WP_068719990.1.
- Acetyl-CoA + Carboxybiotin-carboxyl-carrier protein => Malonyl-CoA + Holo-[carboxylase] in the cytosol. Acetyl-CoA:carbon-dioxide ligase (ADP-forming) (EC 6.4.1.2), encoded by WP_068721674.1 and WP_068721674.1.
- Peptide-L-methionine + H2O + trdox <=> Peptide-L-methionine (R)-S-oxide + trdrd in the cytosol. peptide-methionine:thioredoxin-disulfide S-oxidoreductase (EC 1.8.4.12), encoded by WP_068721301.1.
- H2O2 + trdrd => 2 H2O + trdox in the cytosol. hydrogen peroxide reductase (thioredoxin) (EC 1.11.1.-), encoded by WP_068720243.1.

Genes: WP_068719988.1, WP_068720266.1, WP_068719983.1, WP_068721439.1, WP_068720906.1, WP_068721169.1, WP_068720012.1, WP_068720140.1, WP_068720315.1, WP_068720908.1, WP_068720265.1, WP_068720827.1, WP_068721569.1, WP_068720116.1, WP_068720874.1, WP_068720769.1, WP_068721285.1, WP_068720161.1, WP_068720398.1, WP_068720895.1, WP_068719910.1, WP_068719940.1, WP_068721701.1, WP_068719786.1, WP_068719990.1, WP_068720771.1, WP_068721686.1, WP_068720373.1, WP_068720188.1, WP_082718025.1, WP_068719788.1, WP_068719815.1, WP_068721148.1, WP_068721674.1, WP_068720187.1, WP_082718017.1, WP_068721040.1, WP_082717994.1, WP_068719866.1, WP_156439902.1, WP_068720949.1, WP_068721297.1, WP_068720429.1, WP_068721043.1, WP_068721504.1, WP_068721018.1, WP_068720716.1, WP_068720844.1, WP_072270646.1, WP_068720053.1, WP_068721309.1, WP_068721251.1, WP_068719893.1, WP_068721276.1, WP_068721272.1, WP_068719916.1, WP_022381799.1, WP_068721267.1, WP_068720791.1, WP_068720797.1, WP_068721293.1, WP_068720746.1, WP_068721502.1, WP_068721258.1, WP_068721781.1, WP_068720793.1, WP_068721253.1, WP_068721243.1, WP_156439974.1, WP_068720748.1, WP_068721244.1, WP_156439926.1, WP_068720049.1, WP_068720506.1, WP_068721263.1, WP_068721769.1, WP_068720234.1, WP_068721096.1, WP_068719996.1, WP_068721248.1, WP_068721765.1, WP_068721266.1, WP_068719935.1, WP_068721279.1, WP_068720684.1, WP_068721246.1, WP_068720124.1, WP_072270689.1, WP_068719840.1, WP_068721256.1, WP_068720138.1, WP_068720350.1, WP_068721262.1, WP_068720461.1, WP_068721307.1, WP_068721271.1, WP_068720847.1, WP_068721269.1, WP_068719982.1, WP_068721291.1, WP_068719877.1, WP_068720870.1, WP_072270641.1, WP_068721274.1, WP_068721299.1, WP_068720653.1, WP_068721479.1, WP_082718003.1, WP_068720777.1, WP_068719876.1, WP_156439945.1, WP_068721295.1, WP_068721255.1, WP_068720056.1, WP_068721260.1, WP_068719895.1, WP_068721265.1, WP_068721311.1, WP_068721694.1, WP_068721305.1, WP_068720340.1, WP_068721225.1, WP_068720331.1, WP_068720332.1, WP_068720861.1, WP_068720863.1, WP_068719948.1, WP_068719784.1, WP_068719954.1, WP_068719732.1, WP_068721301.1, WP_068721167.1, WP_068720375.1, WP_068721283.1, WP_068721161.1, WP_068720243.1, WP_068721074.1, WP_068720105.1, WP_068721389.1, WP_068719780.1, WP_068720103.1